blankName (saezlab/metabo-usecases): genome-scale metabolic model of an organism or community that the file does not name
File Mouse-GEM-v1.8.0.xml in the GitHub repository saezlab/metabo-usecases.

The model has 12987 reactions, 8454 metabolites and 2846 genes. Metabolites by compartment: cytosol 3338, extracellular 1658, endoplasmic reticulum 973, mitochondria 934, peroxisome 508, lysosome 452, Golgi apparatus 359, nucleus 212, inner mitochondria 20.

Subsystems (reactions, genes):
- Transport reactions: 4154, 556
- Exchange/demand reactions: 1656, 0
- Drug metabolism: 572, 61
- Fatty acid oxidation: 464, 72
- Bile acid biosynthesis: 256, 99
- Peptide metabolism: 242, 0
- Formation and hydrolysis of cholesterol esters: 179, 4
- Leukotriene metabolism: 170, 192
- Xenobiotics metabolism: 158, 103
- Phenylalanine, tyrosine and tryptophan biosynthesis: 156, 121
- Isolated: 156, 494
- Arachidonic acid metabolism: 136, 110
- Carnitine shuttle (endoplasmic reticular): 131, 7
- Sphingolipid metabolism: 131, 128
- Nucleotide metabolism: 125, 152
- Carnitine shuttle (mitochondrial): 112, 8
- Purine metabolism: 110, 137
- Glycerophospholipid metabolism: 102, 104
- Arginine and proline metabolism: 99, 57
- N-glycan metabolism: 95, 68
- Inositol phosphate metabolism: 93, 100
- Retinol metabolism: 93, 121
- Steroid metabolism: 92, 90
- Miscellaneous: 82, 89
- Tyrosine metabolism: 78, 48
- Pyrimidine metabolism: 76, 71
- Glycerolipid metabolism: 76, 62
- Keratan sulfate degradation: 76, 13
- Fatty acid biosynthesis: 75, 29
- Omega-3 fatty acid metabolism: 74, 50
- Prostaglandin biosynthesis: 71, 48
- Acyl-CoA hydrolysis: 68, 9
- Fatty acid activation (cytosolic): 67, 15
- Estrogen metabolism: 66, 66
- Glycine, serine and threonine metabolism: 65, 56
- Folate metabolism: 64, 18
- Eicosanoid metabolism: 60, 38
- Cholesterol metabolism: 60, 32
- Omega-6 fatty acid metabolism: 59, 40
- Beta oxidation of even-chain fatty acids (mitochondrial): 59, 16
- Keratan sulfate biosynthesis: 59, 21
- Carnitine shuttle (cytosolic): 57, 3
- Fatty acid activation (endoplasmic reticular): 55, 10
- Valine, leucine, and isoleucine metabolism: 52, 67
- Vitamin E metabolism: 51, 46
- Fatty acid metabolism: 51, 8
- Beta oxidation of even-chain fatty acids (peroxisomal): 50, 10
- Pool reactions: 48, 11
- Cysteine and methionine metabolism: 46, 46
- Glycosphingolipid biosynthesis-lacto and neolacto series: 46, 24
- Chondroitin / heparan sulfate biosynthesis: 45, 43
- Chondroitin sulfate degradation: 44, 17
- Blood group biosynthesis: 44, 13
- Glycolysis / Gluconeogenesis: 43, 70
- Alanine, aspartate and glutamate metabolism: 41, 34
- Lysine metabolism: 41, 49
- Starch and sucrose metabolism: 38, 26
- Amino sugar and nucleotide sugar metabolism: 38, 31
- Beta oxidation of unsaturated fatty acids (n-9) (peroxisomal): 38, 10
- Beta oxidation of odd-chain fatty acids (mitochondrial): 38, 12
- Glycosphingolipid biosynthesis-ganglio series: 37, 25
- Androgen metabolism: 36, 26
- Nicotinate and nicotinamide metabolism: 36, 47
- Protein degradation: 35, 19
- Linoleate metabolism: 35, 56
- Pyruvate metabolism: 34, 45
- Tricarboxylic acid cycle and glyoxylate/dicarboxylate metabolism: 34, 48
- Vitamin D metabolism: 34, 10
- Bile acid recycling: 33, 17
- Fatty acid biosynthesis (even-chain): 32, 6
- Fatty acid biosynthesis (unsaturated): 32, 15
- Glycosylphosphatidylinositol (GPI)-anchor biosynthesis: 31, 28
- Heparan sulfate degradation: 30, 13
- Fatty acid biosynthesis (odd-chain): 29, 1
- Porphyrin metabolism: 28, 22
- Cholesterol biosynthesis 1 (Bloch pathway): 27, 19
- Biopterin metabolism: 27, 11
- Pentose phosphate pathway: 26, 27
- Glycosphingolipid metabolism: 25, 72
- Pantothenate and CoA metabolism: 25, 12
- Protein assembly: 24, 22
- Galactose metabolism: 23, 29
- Fructose and mannose metabolism: 23, 32
- Propanoate metabolism: 23, 42
- Metabolism of other amino acids: 23, 28
- Beta oxidation of poly-unsaturated fatty acids (mitochondrial): 22, 11
- Aminoacyl-tRNA biosynthesis: 21, 21
- Acylglycerides metabolism: 21, 35
- Beta oxidation of unsaturated fatty acids (n-9) (mitochondrial): 21, 14
- Histidine metabolism: 20, 57
- Fatty acid elongation (even-chain): 20, 15
- Serotonin and melatonin biosynthesis: 20, 53
- Phosphatidylinositol phosphate metabolism: 20, 22
- O-glycan metabolism: 19, 30
- Beta oxidation of phytanic acid (peroxisomal): 19, 15
- Beta oxidation of di-unsaturated fatty acids (n-6) (peroxisomal): 19, 12
- Beta oxidation of di-unsaturated fatty acids (n-6) (mitochondrial): 19, 16
- Terpenoid backbone biosynthesis: 18, 15
- Artificial reactions: 18, 0
- Tryptophan metabolism: 17, 24
- Glutathione metabolism: 17, 29
- Beta oxidation of unsaturated fatty acids (n-7) (mitochondrial): 17, 14
- Ascorbate and aldarate metabolism: 17, 11
- Pentose and glucuronate interconversions: 16, 14
- Beta-alanine metabolism: 16, 21
- Cholesterol biosynthesis 3 (Kandustch-Russell pathway): 16, 9
- Ether lipid metabolism: 16, 43
- Beta oxidation of branched-chain fatty acids (mitochondrial): 13, 10
- Fatty acid elongation (odd-chain): 12, 15
- Fatty acid desaturation (even-chain): 12, 6
- Biotin metabolism: 12, 2
- Dietary fiber binding: 12, 0
- Glycosphingolipid biosynthesis-globo series: 11, 15
- Glucocorticoid biosynthesis: 11, 13
- Vitamin B6 metabolism: 11, 7
- Sulfur metabolism: 10, 11
- Oxidative phosphorylation: 10, 106
- ROS detoxification: 10, 4
- Ubiquinone synthesis: 10, 3
- Vitamin A metabolism: 10, 8
- Butanoate metabolism: 9, 18
- C5-branched dibasic acid metabolism: 9, 6
- Protein modification: 8, 8
- Carnitine shuttle (peroxisomal): 8, 7
- Beta oxidation of unsaturated fatty acids (n-7) (peroxisomal): 8, 10
- Riboflavin metabolism: 7, 13
- Thiamine metabolism: 7, 6
- Phenylalanine metabolism: 6, 3
- Lipoic acid metabolism: 4, 3
- Cholesterol biosynthesis 2: 4, 3
- Vitamin B12 metabolism: 4, 2
- Ubiquinone and other terpenoid-quinone biosynthesis: 4, 1
- Heme degradation: 3, 3
- Transport: 3, 0
- Fatty acid desaturation (odd-chain): 2, 3
- Alkaloids biosynthesis: 2, 0
- Vitamin C metabolism: 2, 3
- Vitamin B2 metabolism: 2, 2
- Hippurate metabolism: 2, 0
- octane oxidation: 2, 4
- Toluene degradation: 2, 1
- Insect hormone biosynthesis: 2, 1
- Beta oxidation of odd-chain fatty acids (peroxisomal): 1, 0
- Glyoxylate and dicarboxylate metabolism: 1, 2
- Urea cycle: 1, 0
- Triacylglycerol synthesis: 1, 0
- Fatty acid degradation: 1, 1
- Pentose Phosphate Pathway: 1, 2
- Glycosphingolipid biosynthesis: 1, 1
- Caffeine metabolism: 1, 1
- Amine sulfotransferase: 1, 1

Biomass reaction Generic Human Biomass Reaction: 0.505626 alanine [cytosol] + 0.35926 arginine [cytosol] + 0.279425 asparagine [cytosol] + 0.352607 aspartate [cytosol] + 20.7045 ATP [cytosol] + 0.020401 cholesterol [cytosol] + 0.011658 CL pool [cytosol] + 0.039036 CTP [cytosol] + 0.046571 cysteine [cytosol] + 0.013183 dATP [nucleus] + 0.009442 dCTP [nucleus] + 0.009898 dGTP [nucleus] + 0.013091 dTTP [nucleus] + 0.275194 glucose-6-phosphate [cytosol] + 0.385872 glutamate [cytosol] + 0.325996 glutamine [cytosol] + 0.538891 glycine [cytosol] + 0.036117 GTP [cytosol] + 20.6508 H2O [cytosol] + 0.126406 histidine [cytosol] + 0.286078 isoleucine [cytosol] + 0.545544 leucine [cytosol] + 0.592114 lysine [cytosol] + 0.153018 methionine [cytosol] + 0.154463 PC-LD pool [cytosol] + 0.055374 PE-LD pool [cytosol] + 0.259466 phenylalanine [cytosol] + 0.023315 PI pool [cytosol] + 0.412484 proline [cytosol] + 0.005829 PS-LD pool [cytosol] + 0.392525 serine [cytosol] + 0.017486 SM pool [cytosol] + 0.31269 threonine [cytosol] + 0.013306 tryptophan [cytosol] + 0.159671 tyrosine [cytosol] + 0.053446 UTP [cytosol] + 0.352607 valine [cytosol] + 0.002914 PG-CL pool [cytosol] => 20.6508 ADP [cytosol] + 20.6508 H+ [cytosol] + 20.6508 Pi [cytosol] + biomass [cytosol]

Biomass reaction Biomass maintenance reaction without replication precursors: 0.50563 alanine + 0.35926 arginine + 0.27942 asparagine + 0.35261 aspartate + 20.7045 ATP + 0.020401 cholesterol + 0.011658 CL pool + 0.039036 CTP + 0.046571 cysteine + 0.27519 glucose-6-phosphate + 0.38587 glutamate + 0.326 glutamine + 0.53889 glycine + 0.036117 GTP + 20.6508 H2O + 0.12641 histidine + 0.28608 isoleucine + 0.54554 leucine + 0.59211 lysine + 0.15302 methionine + 0.15446 PC-LD pool + 0.055374 PE-LD pool + 0.25947 phenylalanine + 0.023315 PI pool + 0.41248 proline + 0.005829 PS-LD pool + 0.39253 serine + 0.017486 SM pool + 0.31269 threonine + 0.013306 tryptophan + 0.15967 tyrosine + 0.053446 UTP + 0.35261 valine + 0.002914 PG-CL pool => 20.6508 ADP + 20.6508 H+ + 20.6508 Pi + biomass